Fatty acid elongation in Staphylococcus massiliensis CCUG 55927
Subsystem of 1189613.3 (emmamglass/ProbioticsAndWomensHealth), a genome-scale metabolic model of Staphylococcus massiliensis CCUG 55927. It holds 8 reactions and 2 genes.
The model file names no subsystems; reactions are grouped by the subsystem or pathway that their identifiers have in BiGG, VMH, KEGG or MetaCyc, so a group may be only a fragment of its pathway.
Gene identifiers with a prefix, such as sscu:CEP64_08400, appear to be sequence matches in KEGG and can belong to other species.

- Butyryl-CoA + Acetyl-CoA ⇌ 3-Oxohexanoyl-CoA + CoA in the cytosol. Acetyl-Coa C-Acyltransferase, Putative / 3-Ketoacyl-Coa Thiolase, Putative (EC 2.3.1.16, 2.3.1.9), encoded by sscu:CEP64_08400.
- (S)-Hydroxyoctanoyl-CoA ⇌ (2E)-Octenoyl-CoA + H2O in the cytosol. Enoyl-Coa Hydratase (C8:0) (EC 4.2.1.17, 4.2.1.74), encoded by dex:HWD60_13890.
- (S)-Hydroxyhexanoyl-CoA ⇌ (2E)-Hexenoyl-CoA + H2O in the cytosol. Enoyl-Coa Hydratase (C6:0) (EC 4.2.1.-, 4.2.1.17, 4.2.1.74), encoded by dex:HWD60_13890.
- (S)-3-Hydroxytetradecanoyl-CoA ⇌ (2E)-Tetradecenoyl-CoA + H2O in the cytosol. Enoyl-Coa Hydratase (C14:0) (EC 4.2.1.17, 4.2.1.74), encoded by dex:HWD60_13890.
- (S)-3-Hydroxydodecanoyl-CoA ⇌ (2E)-Dodecenoyl-CoA + H2O in the cytosol. Enoyl-Coa Hydratase (C12:0) (EC 4.2.1.17, 4.2.1.74), encoded by dex:HWD60_13890.
- (S)-Hydroxydecanoyl-CoA ⇌ (2E)-Decenoyl-CoA + H2O in the cytosol. Enoyl-Coa Hydratase (C10:0) (EC 4.2.1.17, 4.2.1.74), encoded by dex:HWD60_13890.
- (S)-3-Hydroxyacyl-CoA ⇌ trans-2-Enoyl-CoA + H2O in the cytosol. (3S)-3-Hydroxyacyl-CoA hydro-lyase (EC 4.2.1.-, 4.2.1.134, 4.2.1.17), encoded by dex:HWD60_13890.
- (S)-3-Hydroxyhexadecanoyl-CoA ⇌ (2E)-Hexadecenoyl-CoA + H2O in the cytosol. Enoyl-Coa Hydratase (C16:0) (EC 4.2.1.17, 4.2.1.74), encoded by dex:HWD60_13890.